One subsystem of AGORA2 Escherichia sp TW09308, a genome-scale metabolic model of Escherichia sp TW09308, version 2.01: 3 reactions and 1 gene.

1. a-galactosidase (melibiose), EC 3.2.1.22
   H2O + Melibiose -> D-Galactose + D-glucose  (cytosol)
   Genes: ESM_RS0103005
   MetaNetX MNXR93706

2. a-galactosidase (stachyose), EC 3.2.1.22
   H2O + Stachyose <-> D-Galactose + Raffinose  (cytosol)
   Genes: ESM_RS0103005
   MetaNetX MNXR35877

3. Raffinose galactohydrolase, EC 3.2.1.22
   H2O + Raffinose -> D-Galactose + Sucrose  (cytosol)
   Genes: ESM_RS0103005
   MetaNetX MNXR32322

Subsystem: Plant polysaccharide degradation